AGORA2 Bacteroides fragilis CL07T00C01: genome-scale metabolic model of Bacteroides fragilis CL07T00C01 (version 2.01)
AGORA2 reconstructs the metabolism of human-associated microbes: drafts from KBase/ModelSEED refined with the DEMETER pipeline (Heinken et al. 2023, PMID 36658342).

The model has 2584 reactions, 2396 metabolites and 1270 genes. Metabolites by compartment: cytosol 1476, extracellular space 460, periplasm 460.

Subsystems (reactions, genes):
- Transport, periplasmatic: 585, 0
- Exchange/demand reaction: 474, 126
- Drug metabolism: 180, 2
- Glycerophospholipid metabolism: 131, 49
- Fatty acid synthesis: 108, 24
- Nucleotide interconversion: 73, 58
- Cell wall biosynthesis: 48, 43
- Xenobiotics metabolism: 40, 25
- Starch and sucrose metabolism: 32, 55
- Arginine and proline metabolism: 32, 40
- Glycolysis/gluconeogenesis: 31, 47
- Folate metabolism: 30, 38
- Lipopolysaccharide biosynthesis: 30, 21
- Valine, leucine, and isoleucine metabolism: 28, 22
- Ubiquinone and other terpenoid-quinone biosynthesis: 26, 14
- Vitamin B12 metabolism: 26, 19
- Pentose and glucuronate interconversions: 24, 54
- Pyrimidine synthesis: 23, 22
- Pyruvate metabolism: 22, 33
- Pentose phosphate pathway: 22, 35
- Aminosugar metabolism: 22, 84
- Glycine, serine, alanine, and threonine metabolism: 20, 28
- Peptide metabolism: 19, 6
- Fructose and mannose metabolism: 19, 42
- Citric acid cycle: 18, 22
- NAD metabolism: 18, 27
- Histidine metabolism: 18, 25
- Phenylalanine metabolism: 18, 21
- Miscellaneous: 17, 33
- Methionine and cysteine metabolism: 17, 34
- Reactions with no subsystem: 17, 7
- Purine catabolism: 16, 23
- Pyrimidine catabolism: 15, 19
- Tryptophan metabolism: 15, 17
- Vitamin B6 metabolism: 15, 16
- Fatty acid oxidation: 15, 14
- Vitamin B2 metabolism: 14, 19
- Terpenoid backbone biosynthesis: 14, 15
- Lysine metabolism: 13, 14
- Thiamine metabolism: 13, 17
- Glutamate metabolism: 13, 18
- CoA synthesis: 12, 15
- Tyrosine metabolism: 12, 34
- Propanoate metabolism: 12, 33
- Purine synthesis: 12, 15
- Flavonoid, isoflavonoid, and polyphenol metabolism: 12, 12
- Alanine and aspartate metabolism: 11, 16
- Urea cycle: 10, 14
- Beta-alanine metabolism: 9, 16
- Inositol phosphate metabolism: 9, 8
- Glyoxylate and dicarboxylate metabolism: 8, 14
- Plant polysaccharide degradation: 8, 24
- Nucleotide sugar metabolism: 8, 34
- Biotin metabolism: 8, 9
- N-glycan degradation: 7, 61
- Galactose metabolism: 7, 57
- Sulfur metabolism: 6, 15
- Sphingolipid metabolism: 6, 57
- Benzoate degradation: 5, 5
- Aminobenzoate degradation: 5, 12
- Glutathione metabolism: 5, 8
- Cholesterol metabolism: 5, 4
- Bile acid metabolism: 5, 0
- Nucleotide salvage pathway: 4, 5
- Vitamin A metabolism: 4, 4
- Unassigned: 4, 9
- Others: 4, 6
- Ascorbate and aldarate metabolism: 3, 9
- Zeatin biosynthesis: 3, 3
- Cyanoamino acid metabolism: 3, 5
- Methane metabolism: 3, 4
- Steroid metabolism: 3, 4
- Nicotine degradation: 3, 3
- Squalene and cholesterol synthesis: 3, 8
- Geraniol degradation: 3, 10
- Xylene degradation: 3, 2
- Taurine and hypotaurine metabolism: 3, 3
- ROS detoxification: 3, 8
- Tropane, piperidine and pyridine alkaloid biosynthesis: 2, 2
- Butanoate metabolism: 2, 5
- Atrazine degradation: 2, 2
- Vitamin C metabolism: 2, 1
- Bile acid synthesis: 2, 3
- Histone phosphorylation: 2, 4
- Limonene and pinene degradation: 2, 2
- Isoquinoline alkaloid biosynthesis: 2, 3
- D-Arginine and D-ornithine metabolism: 2, 1
- Phosphonate and phosphinate metabolism: 1, 1
- Ether lipid metabolism: 1, 1
- Stilbene, coumarine and lignin synthesis: 1, 3
- Transport, extracellular: 1, 0
- C5-branched dibasic acid metabolism: 1, 2
- Caffeine metabolism: 1, 1
- Toluene degradation: 1, 1
- Heparan sulfate degradation: 1, 6
- tRNA Charging: 1, 1
- Tetrahydrobiopterin metabolism: 1, 1
- Nitrogen metabolism: 1, 2
- Glycosphingolipid metabolism: 1, 43
- Arachidonic acid metabolism: 1, 1
- Biosynthesis of siderophore group nonribosomal peptides: 1, 2
- Primary amine metabolism: 1, 2
- Chloroalkane and chloroalkene degradation: 1, 1
- O-glycan degradation: 1, 10
- Oxalate metabolism: 1, 1
- Aminophosphonate metabolism: 1, 2
- Oxidative phosphorylation: 1, 1
- Heme synthesis: 1, 1
- Lipoate metabolism: 1, 1
- Carbon fixation in photosynthetic organisms: 1, 3
- Selenoamino acid metabolism: 1, 2